One subsystem of HOT1A3_NCBI_EC_numbers_gapfill_model_SEED_model (wosnat/HOT1A3-model), a genome-scale metabolic model of an organism or community that the file does not name: 5 reactions and 7 genes.
The model file names no subsystems; reactions are grouped by the subsystem or pathway that their identifiers have in BiGG, VMH, KEGG or MetaCyc, so a group may be only a fragment of its pathway.

reaction | equation | compartment | EC | gene rule | PMID
murein hydrolase | H2O + GlcNAc-1,6-anhMurNAc-L-Ala-gamma-D-Glu-DAP-D-Ala ⇌ N-acetyl-beta-D-glucosamine(anhydrous)-N-acetylmuramate + L-Ala-gamma-D-Glu-DAP-D-Ala | cytosol_0 | 3.5.1.28 | ACZ81_RS14670 or ACZ81_RS15335 | -
RXN0-5226 | H2O + N-acetyl-beta-D-glucosamine(anhydrous)-N-acetylmuramate → N-Acetyl-beta-D-glucosamine + (2R)-2-{[(1R,2S,3R,4R,5R)-4-acetamido-2-hydroxy-6,8-dioxabicyclo[3.2.1]oct-3-yl]oxy}propanoate | cytosol_0 | 3.2.1.52 | ACZ81_RS08140 | -
ATP 1 6 anhydro N acetylmuramate 6 phosphotransferase | H2O + ATP + (2R)-2-{[(1R,2S,3R,4R,5R)-4-acetamido-2-hydroxy-6,8-dioxabicyclo[3.2.1]oct-3-yl]oxy}propanoate ⇌ ADP + H+ + 2-acetamido-3-O-[(1R)-1-carboxylatoethyl]-2-deoxy-6-O-phosphonato-beta-D-glucopyranose | cytosol_0 | 2.7.1.170 | ACZ81_RS15415 | -
RXN0-2361 | ATP + UDP-MurNAc + L-Ala-D-Glu-meso-A2pm → ADP + Phosphate + H+ + UDP-N-acetylmuramoyl-L-alanyl-D-gamma-glutamyl-meso-2-6-diaminopimelate | cytosol_0 | 6.3.2.- | ACZ81_RS16825 or ACZ81_RS00650 | -
rxn41830_c0 | ATP + UDP-MurNAc + L-Ala-D-Glu-meso-A2pm ⇌ ADP + Phosphate + H+ + UDP-N-acetylmuramoyl-L-alanyl-D-gamma-glutamyl-meso-2-6-diaminopimelate | cytosol_0 | 6.3.2.45 | ACZ81_RS00885 | -

Subsystem: anhydromuropeptides recycling II